Vitamin B12 metabolism in Gemella sanguinis M325
Subsystem of AGORA 1.03 Gemella sanguinis M325, a genome-scale metabolic model of Gemella sanguinis M325. It holds 5 reactions.

reaction | equation | compartment | EC | gene rule | PMID
Cobinamide adenyltransferase | ATP + Cobinamide + H+ ⇌ Adenosyl cobinamide + triphosphate(5-) | cytosol | 2.5.1.17 | unknown gene | -
Adenosyl cobinamide kinase | Adenosyl cobinamide + ATP → Adenosyl cobinamide phosphate + ADP + H+ | cytosol | 2.7.1.156 | unknown gene | -
Adenosyl cobinamide phosphate guanyltransferase | Adenosyl cobinamide phosphate + GTP + H+ → Adenosine-GDP-cobinamide + Diphosphate | cytosol | 2.7.7.62 | unknown gene | -
Adenosylcobalamin 5-phosphate synthase | Adenosine-GDP-cobinamide + N1-(alpha-D-ribosyl)-5,6-dimethylbenzimidazole → Adenosylcobalamin + GMP + H+ | cytosol | 2.7.8.26 | unknown gene | -
alpha-ribazole 5-phosphate phosphatase | N1-(5-Phospho-alpha-D-ribosyl)-5,6-dimethylbenzimidazole + H2O → phosphate + N1-(alpha-D-ribosyl)-5,6-dimethylbenzimidazole | cytosol | 3.1.3.73 | unknown gene | -